Pathway: Lipoic acid metabolism - Xanthomonas euvesicatoria pv. vesicatoria
KEGG pathway xcv00785
Organism: Xanthomonas euvesicatoria pv. vesicatoria (Prokaryotes > Bacteria > other Gammaproteobacteria > Xanthomonas)
Genes are placed on KEGG's reference pathway by orthology. The organism may not use every step.
Class: Metabolism > Metabolism of cofactors and vitamins

## Pyruvate oxidation, pyruvate => acetyl-CoA (module M00307, complete in this genome)
1) Pyruvate + Thiamin diphosphate => 2-(alpha-Hydroxyethyl)thiamine diphosphate. Pyruvate + Thiamin diphosphate <=> 2-(alpha-Hydroxyethyl)thiamine diphosphate + CO2 (R00014, EC 1.2.4.1). Catalysed by pyruvate dehydrogenase E1 component: aceE (XCV0611).
2) 2-(alpha-Hydroxyethyl)thiamine diphosphate + Enzyme N6-(lipoyl)lysine <=> [Dihydrolipoyllysine-residue acetyltransferase] S-acetyldihydrolipoyllysine + Thiamin diphosphate (R03270, EC 1.2.4.1). Catalysed by pyruvate dehydrogenase E1 component: aceE.
3) [Dihydrolipoyllysine-residue acetyltransferase] S-acetyldihydrolipoyllysine => Acetyl-CoA + Enzyme N6-(dihydrolipoyl)lysine. Acetyl-CoA + Enzyme N6-(dihydrolipoyl)lysine <=> CoA + [Dihydrolipoyllysine-residue acetyltransferase] S-acetyldihydrolipoyllysine (R02569, EC 2.3.1.12). Catalysed by pyruvate dehydrogenase E2 component (dihydrolipoyllysine-residue acetyltransferase): XCV3779.
Alternative to steps 1-3: Pyruvate => Acetyl-CoA. Pyruvate + CoA + NAD+ <=> Acetyl-CoA + CO2 + NADH + H+ (R00209, EC 1.2.1.104). Catalysed by pyruvate dehydrogenase E1 component: aceE; dihydrolipoyl dehydrogenase: XCV2303, lpd (XCV1576), lpdA (XCV3777); pyruvate dehydrogenase E2 component (dihydrolipoyllysine-residue acetyltransferase): XCV3779.
4) Enzyme N6-(dihydrolipoyl)lysine <=> Enzyme N6-(lipoyl)lysine. Enzyme N6-(dihydrolipoyl)lysine + NAD+ <=> Enzyme N6-(lipoyl)lysine + NADH + H+ (R07618, EC 1.8.1.4). Catalysed by dihydrolipoyl dehydrogenase: XCV2303, lpd, lpdA.

## Lipoic acid biosynthesis, plants and bacteria, octanoyl-ACP => dihydrolipoyl-E2/H (module M00881, complete in this genome)
1) Octanoyl-[acp] => [Lipoyl-carrier protein E2]-N6-octanoyl-L-lysine. Octanoyl-[acp] + Lipoyl-carrier protein E2 <=> [Lipoyl-carrier protein E2]-N6-octanoyl-L-lysine + Acyl-carrier protein (R12427, EC 2.3.1.181). Catalysed by lipoyl(octanoyl) transferase: lipB (XCV0728).
2) [Lipoyl-carrier protein E2]-N6-octanoyl-L-lysine => Enzyme N6-(dihydrolipoyl)lysine. [Lipoyl-carrier protein E2]-N6-octanoyl-L-lysine + [Fe-S] cluster scaffold protein carrying a [4Fe-4S]2+ cluster + 2 S-Adenosyl-L-methionine + 2 Reduced [2Fe-2S] ferredoxin + 8 H+ <=> Enzyme N6-(dihydrolipoyl)lysine + [Fe-S] cluster scaffold protein + 2 Hydrogen sulfide + 4 Fe2+ + 2 L-Methionine + 2 5'-Deoxyadenosine + 2 Oxidized [2Fe-2S] ferredoxin (R12423, EC 2.8.1.8). Catalysed by lipoyl synthase: lipA (XCV0729).
3) From the substrate of step 1: Octanoyl-[acp] => [Glycine cleavage system H]-N6-octanoyl-L-lysine. Octanoyl-[acp] + Glycine cleavage system H <=> [Glycine cleavage system H]-N6-octanoyl-L-lysine + Acyl-carrier protein (R12428, EC 2.3.1.181). Catalysed by lipoyl(octanoyl) transferase: lipB.
4) [Glycine cleavage system H]-N6-octanoyl-L-lysine => Dihydrolipoylprotein. [Glycine cleavage system H]-N6-octanoyl-L-lysine + [Fe-S] cluster scaffold protein carrying a [4Fe-4S]2+ cluster + 2 S-Adenosyl-L-methionine + 2 Reduced [2Fe-2S] ferredoxin + 8 H+ <=> Dihydrolipoylprotein + [Fe-S] cluster scaffold protein + 2 Hydrogen sulfide + 4 Fe2+ + 2 L-Methionine + 2 5'-Deoxyadenosine + 2 Oxidized [2Fe-2S] ferredoxin (R12424, EC 2.8.1.8). Catalysed by lipoyl synthase: lipA.

## Glycine cleavage system (module M00621, complete in this genome)
1) Glycine + Lipoylprotein <=> [Protein]-S8-aminomethyldihydrolipoyllysine + CO2 (R03425, EC 1.4.4.2). Catalysed by glycine cleavage system P protein (glycine dehydrogenase): gcvP (XCV1243).
2) [Protein]-S8-aminomethyldihydrolipoyllysine + Tetrahydrofolate <=> Dihydrolipoylprotein + 5,10-Methylenetetrahydrofolate + Ammonia (R04125, EC 2.1.2.10). Catalysed by glycine cleavage system T protein (aminomethyltransferase): gcvT (XCV3196).
3) Dihydrolipoylprotein <=> Lipoylprotein. Dihydrolipoylprotein + NAD+ <=> Lipoylprotein + NADH + H+ (R03815, EC 1.8.1.4). Catalysed by dihydrolipoyl dehydrogenase: XCV2303, lpd, lpdA.
4) From the substrate of step 2: Glycine + Tetrahydrofolate => Ammonia + 5,10-Methylenetetrahydrofolate. Glycine + Tetrahydrofolate + NAD+ <=> 5,10-Methylenetetrahydrofolate + Ammonia + CO2 + NADH + H+ (R01221, EC 1.4.1.27). Catalysed by glycine cleavage system P protein (glycine dehydrogenase): gcvP; dihydrolipoyl dehydrogenase: XCV2303, lpd, lpdA; glycine cleavage system T protein (aminomethyltransferase): gcvT; glycine cleavage system H protein: gcvH (XCV3195).

## Further reactions
Links Enzyme N6-(dihydrolipoyl)lysine + 2-Methylpropanoyl-CoA and [Dihydrolipoyllysine-residue (2-methylpropanoyl)transferase] S-(2-methylpropanoyl)dihydrolipoyllysine. 2-Methylpropanoyl-CoA + Enzyme N6-(dihydrolipoyl)lysine <=> CoA + [Dihydrolipoyllysine-residue (2-methylpropanoyl)transferase] S-(2-methylpropanoyl)dihydrolipoyllysine (R02662, EC 2.3.1.168). Catalysed by 2-oxoisovalerate dehydrogenase E2 component (dihydrolipoyl transacylase): XCV0473.
Links Enzyme N6-(dihydrolipoyl)lysine + (S)-2-Methylbutanoyl-CoA and [Dihydrolipoyllysine-residue (2-methylpropanoyl)transferase] S-(2-methylbutanoyl)dihydrolipoyllysine. (S)-2-Methylbutanoyl-CoA + Enzyme N6-(dihydrolipoyl)lysine <=> CoA + [Dihydrolipoyllysine-residue (2-methylpropanoyl)transferase] S-(2-methylbutanoyl)dihydrolipoyllysine (R03174, EC 2.3.1.168). Catalysed by 2-oxoisovalerate dehydrogenase E2 component (dihydrolipoyl transacylase): XCV0473.
Links Enzyme N6-(dihydrolipoyl)lysine + 3-Methylbutanoyl-CoA and [Dihydrolipoyllysine-residue (2-methylpropanoyl)transferase] S-(3-methylbutanoyl)dihydrolipoyllysine. 3-Methylbutanoyl-CoA + Enzyme N6-(dihydrolipoyl)lysine <=> CoA + [Dihydrolipoyllysine-residue (2-methylpropanoyl)transferase] S-(3-methylbutanoyl)dihydrolipoyllysine (R04097, EC 2.3.1.168). Catalysed by 2-oxoisovalerate dehydrogenase E2 component (dihydrolipoyl transacylase): XCV0473.
2-Oxoglutarate + Thiamin diphosphate => 3-Carboxy-1-hydroxypropyl-ThPP. 2-Oxoglutarate + Thiamin diphosphate <=> 3-Carboxy-1-hydroxypropyl-ThPP + CO2 (R00621, EC 1.2.4.2). Catalysed by 2-oxoglutarate dehydrogenase E1 component: sucA (XCV1578).
3-Carboxy-1-hydroxypropyl-ThPP + Enzyme N6-(lipoyl)lysine <=> [Dihydrolipoyllysine-residue succinyltransferase] S-succinyldihydrolipoyllysine + Thiamin diphosphate (R03316, EC 1.2.4.2). Catalysed by 2-oxoglutarate dehydrogenase E1 component: sucA.
Links Thiamin diphosphate + 3-Methyl-2-oxobutanoic acid and 2-Methyl-1-hydroxypropyl-ThPP. 3-Methyl-2-oxobutanoic acid + Thiamin diphosphate <=> 2-Methyl-1-hydroxypropyl-ThPP + CO2 (R07599, EC 1.2.4.4). Catalysed by 2-oxoisovalerate dehydrogenase E1 component subunit alpha: XCV0476; 2-oxoisovalerate dehydrogenase E1 component subunit beta: XCV0475.
Links 2-Methyl-1-hydroxypropyl-ThPP + Enzyme N6-(lipoyl)lysine and Thiamin diphosphate + [Dihydrolipoyllysine-residue (2-methylpropanoyl)transferase] S-(2-methylpropanoyl)dihydrolipoyllysine. 2-Methyl-1-hydroxypropyl-ThPP + Enzyme N6-(lipoyl)lysine <=> [Dihydrolipoyllysine-residue (2-methylpropanoyl)transferase] S-(2-methylpropanoyl)dihydrolipoyllysine + Thiamin diphosphate (R07600, EC 1.2.4.4). Catalysed by 2-oxoisovalerate dehydrogenase E1 component subunit alpha: XCV0476; 2-oxoisovalerate dehydrogenase E1 component subunit beta: XCV0475.
Links Thiamin diphosphate + 4-Methyl-2-oxopentanoate and 3-Methyl-1-hydroxybutyl-ThPP. 4-Methyl-2-oxopentanoate + Thiamin diphosphate <=> 3-Methyl-1-hydroxybutyl-ThPP + CO2 (R07601, EC 1.2.4.4). Catalysed by 2-oxoisovalerate dehydrogenase E1 component subunit alpha: XCV0476; 2-oxoisovalerate dehydrogenase E1 component subunit beta: XCV0475.
Links 3-Methyl-1-hydroxybutyl-ThPP + Enzyme N6-(lipoyl)lysine and Thiamin diphosphate + [Dihydrolipoyllysine-residue (2-methylpropanoyl)transferase] S-(3-methylbutanoyl)dihydrolipoyllysine. 3-Methyl-1-hydroxybutyl-ThPP + Enzyme N6-(lipoyl)lysine <=> [Dihydrolipoyllysine-residue (2-methylpropanoyl)transferase] S-(3-methylbutanoyl)dihydrolipoyllysine + Thiamin diphosphate (R07602, EC 1.2.4.4). Catalysed by 2-oxoisovalerate dehydrogenase E1 component subunit alpha: XCV0476; 2-oxoisovalerate dehydrogenase E1 component subunit beta: XCV0475.
Links Thiamin diphosphate + (S)-3-Methyl-2-oxopentanoic acid and 2-Methyl-1-hydroxybutyl-ThPP. (S)-3-Methyl-2-oxopentanoic acid + Thiamin diphosphate <=> 2-Methyl-1-hydroxybutyl-ThPP + CO2 (R07603, EC 1.2.4.4). Catalysed by 2-oxoisovalerate dehydrogenase E1 component subunit alpha: XCV0476; 2-oxoisovalerate dehydrogenase E1 component subunit beta: XCV0475.
Links 2-Methyl-1-hydroxybutyl-ThPP + Enzyme N6-(lipoyl)lysine and Thiamin diphosphate + [Dihydrolipoyllysine-residue (2-methylpropanoyl)transferase] S-(2-methylbutanoyl)dihydrolipoyllysine. 2-Methyl-1-hydroxybutyl-ThPP + Enzyme N6-(lipoyl)lysine <=> [Dihydrolipoyllysine-residue (2-methylpropanoyl)transferase] S-(2-methylbutanoyl)dihydrolipoyllysine + Thiamin diphosphate (R07604, EC 1.2.4.4). Catalysed by 2-oxoisovalerate dehydrogenase E1 component subunit alpha: XCV0476; 2-oxoisovalerate dehydrogenase E1 component subunit beta: XCV0475.
[Dihydrolipoyllysine-residue succinyltransferase] S-glutaryldihydrolipoyllysine => Enzyme N6-(dihydrolipoyl)lysine + Glutaryl-CoA. Glutaryl-CoA + Enzyme N6-(dihydrolipoyl)lysine <=> CoA + [Dihydrolipoyllysine-residue succinyltransferase] S-glutaryldihydrolipoyllysine (R02571, EC 2.3.1.61). Catalysed by 2-oxoglutarate dehydrogenase E2 component (dihydrolipoamide succinyltransferase): sucB (XCV1577).
[Dihydrolipoyllysine-residue succinyltransferase] S-succinyldihydrolipoyllysine => Succinyl-CoA + Enzyme N6-(dihydrolipoyl)lysine. Succinyl-CoA + Enzyme N6-(dihydrolipoyl)lysine <=> CoA + [Dihydrolipoyllysine-residue succinyltransferase] S-succinyldihydrolipoyllysine (R02570, EC 2.3.1.61). Catalysed by 2-oxoglutarate dehydrogenase E2 component (dihydrolipoamide succinyltransferase): sucB.

## Modules complete in this genome
Glycine cleavage system (M00621)
Pyruvate oxidation, pyruvate => acetyl-CoA (M00307)
Lipoic acid biosynthesis, plants and bacteria, octanoyl-ACP => dihydrolipoyl-E2/H (M00881)
